Tryptophan metabolism in an organism or community that the file does not name
Subsystem of Psychrobacter_sp_S23_bc19_testmultiplegenomes (TheMEMOLab/SalmonMicrobialGenomeAtlas_SMGA), a genome-scale metabolic model of an organism or community that the file does not name. It holds 9 reactions and 14 genes.

1. Acetyl Coenzyme A C-Acetyltransferase, EC 2.3.1.9
   2 Acetyl-CoA ⇌ Acetoacetyl-CoA + CoA  (cytosol)
   Genes: (Psychrobacter_sp._S23_bc19__testmultiplegenomes.RAST.CDS.1651 or Psychrobacter_sp._S23_bc19__testmultiplegenomes.RAST.CDS.2029 or Psychrobacter_sp._S23_bc19__testmultiplegenomes.RAST.CDS.2490) or (Psychrobacter_sp._S23_bc19__testmultiplegenomes.RAST.CDS.947 or Psychrobacter_sp._S23_bc19__testmultiplegenomes.RAST.CDS.2490 or Psychrobacter_sp._S23_bc19__testmultiplegenomes.RAST.CDS.2029 or Psychrobacter_sp._S23_bc19__testmultiplegenomes.RAST.CDS.78)

2. anthranilate synthase, EC 4.1.3.27
   chorismate + L-glutamine → anthranilate + L-glutamate + H+ + Pyruvate  (cytosol)
   Genes: (Psychrobacter_sp._S23_bc19__testmultiplegenomes.RAST.CDS.445 or Psychrobacter_sp._S23_bc19__testmultiplegenomes.RAST.CDS.2326) and (Psychrobacter_sp._S23_bc19__testmultiplegenomes.RAST.CDS.444 or Psychrobacter_sp._S23_bc19__testmultiplegenomes.RAST.CDS.1432)

3. anthranilate phosphoribosyltransferase, EC 2.4.2.18
   anthranilate + 5-Phospho-alpha-D-ribose 1-diphosphate → Diphosphate + N-(5-Phospho-D-ribosyl)anthranilate  (cytosol)
   Genes: Psychrobacter_sp._S23_bc19__testmultiplegenomes.RAST.CDS.1433

4. phosphoribosylanthranilate isomerase, EC 5.3.1.24
   N-(5-Phospho-D-ribosyl)anthranilate ⇌ 1-(2-Carboxyphenylamino)-1-deoxy-D-ribulose 5-phosphate  (cytosol)
   Genes: Psychrobacter_sp._S23_bc19__testmultiplegenomes.RAST.CDS.2259

5. indole-3-glycerol-phosphate synthase, EC 4.1.1.48
   1-(2-Carboxyphenylamino)-1-deoxy-D-ribulose 5-phosphate + H+ → C-(3-Indolyl)-glycerol 3-phosphate + CO2 + H2O  (cytosol)
   Genes: Psychrobacter_sp._S23_bc19__testmultiplegenomes.RAST.CDS.1434

6. tryptophan synthase (indoleglycerol phosphate), EC 4.2.1.20
   C-(3-Indolyl)-glycerol 3-phosphate + L-serine → Glyceraldehyde 3-phosphate + H2O + L-tryptophan  (cytosol)
   Genes: Psychrobacter_sp._S23_bc19__testmultiplegenomes.RAST.CDS.2258 and Psychrobacter_sp._S23_bc19__testmultiplegenomes.RAST.CDS.2256

7. (1S,2R)-1-C-(indol-3-yl)glycerol 3-phosphate
   C-(3-Indolyl)-glycerol 3-phosphate ⇌ Glyceraldehyde 3-phosphate + Indole  (cytosol)
   Genes: Psychrobacter_sp._S23_bc19__testmultiplegenomes.RAST.CDS.2256 and Psychrobacter_sp._S23_bc19__testmultiplegenomes.RAST.CDS.2258

8. tryptophan synthase (indole), EC 4.2.1.122, 4.2.1.20
   Indole + L-serine → H2O + L-tryptophan  (cytosol)
   Genes: Psychrobacter_sp._S23_bc19__testmultiplegenomes.RAST.CDS.2258 and Psychrobacter_sp._S23_bc19__testmultiplegenomes.RAST.CDS.2256

9. anthranilate synthase 2, EC 4.1.3.27
   chorismate + Ammonium → anthranilate + H2O + H+ + Pyruvate  (cytosol)
   Genes: (Psychrobacter_sp._S23_bc19__testmultiplegenomes.RAST.CDS.444 or Psychrobacter_sp._S23_bc19__testmultiplegenomes.RAST.CDS.1432) and (Psychrobacter_sp._S23_bc19__testmultiplegenomes.RAST.CDS.445 or Psychrobacter_sp._S23_bc19__testmultiplegenomes.RAST.CDS.2326)

Genes: Psychrobacter_sp._S23_bc19__testmultiplegenomes.RAST.CDS.1651, Psychrobacter_sp._S23_bc19__testmultiplegenomes.RAST.CDS.2029, Psychrobacter_sp._S23_bc19__testmultiplegenomes.RAST.CDS.2490, Psychrobacter_sp._S23_bc19__testmultiplegenomes.RAST.CDS.947, Psychrobacter_sp._S23_bc19__testmultiplegenomes.RAST.CDS.78, Psychrobacter_sp._S23_bc19__testmultiplegenomes.RAST.CDS.1433, Psychrobacter_sp._S23_bc19__testmultiplegenomes.RAST.CDS.445, Psychrobacter_sp._S23_bc19__testmultiplegenomes.RAST.CDS.2326, Psychrobacter_sp._S23_bc19__testmultiplegenomes.RAST.CDS.444, Psychrobacter_sp._S23_bc19__testmultiplegenomes.RAST.CDS.1432, Psychrobacter_sp._S23_bc19__testmultiplegenomes.RAST.CDS.1434, Psychrobacter_sp._S23_bc19__testmultiplegenomes.RAST.CDS.2259, Psychrobacter_sp._S23_bc19__testmultiplegenomes.RAST.CDS.2258, Psychrobacter_sp._S23_bc19__testmultiplegenomes.RAST.CDS.2256